One subsystem of 487.3172 (emmamglass/ProbioticsAndWomensHealth), a genome-scale metabolic model of Neisseria meningitidis: 19 reactions and 25 genes.
The model file names no subsystems; reactions are grouped by the subsystem or pathway that their identifiers have in BiGG, VMH, KEGG or MetaCyc, so a group may be only a fragment of its pathway.
The model names genes by KEGG entries, such as nmq:NMBM04240196_0976. These are probably homologs, not this organism's own genes.

reaction | equation | compartment | EC | gene rule | PMID
Homoserine Dehydrogenase | L-Homoserine + NAD <=> L-Aspartate4-semialdehyde + NADH + H+ | cytosol | 1.1.1.3 | nmq:NMBM04240196_0976 | -
Homoserine Dehydrogenase | NADP + L-Homoserine <=> NADPH + H+ + L-Aspartate4-semialdehyde | cytosol | 1.1.1.3 | nmq:NMBM04240196_0976 | -
Aspartate-Semialdehyde Dehydrogenase | 4-Phospho-L-aspartate + NADPH + H+ <=> NADP + Phosphate + L-Aspartate4-semialdehyde | cytosol | 1.2.1.11 | nmn:NMCC_0105 or kci:CKCE_0405 | -
L-O-Phosphoserine phosphohydrolase | phosphoserine + H2O => Phosphate + L-Serine | cytosol | 3.1.3.3 | nmt:NMV_1404 or apo:Arcpr_1465 | -
Cdp-Diacylglycerol:L-Serine 3-Phosphatidyltransferase | L-Serine + CDP-diacylglycerol <=> CMP + ps_BS + H+ | cytosol | 2.7.8.8 | nme:NMB1318 | -
Tryptophan Synthase | L-Serine + Indoleglycerol phosphate <=> H2O + L-Tryptophan + Glyceraldehyde3-phosphate | cytosol | 4.2.1.20 | nmd:NMBG2136_0647 or nms:NMBM01240355_0676 | -
L-Serine Ammonia-Lyase | L-Serine => NH3 + Pyruvate | cytosol | 4.2.1.13, 4.3.1.17, 4.3.1.19 | nme:NMB0211 or nmm:NMBM01240149_1211 | -
5,10-Methylenetetrahydrofolate:glycine hydroxymethyltransferase | L-Serine + Tetrahydrofolate <=> H2O + Glycine + 5-10-Methylenetetrahydrofolate | cytosol | 2.1.2.1 | nmp:NMBB_1184 | -
Glycine-Cleavage Complex (Lipoylprotein), Mitochondrial | Glycine + H+ + Lipoylprotein <=> CO2 + S-Aminomethyldihydrolipoylprotein | cytosol | 1.4.4.2 | nmq:NMBM04240196_0556 | -
S-Aminomethyldihydrolipoylprotein:(6S)-Tetrahydrofolate Aminomethyltransferase (Ammonia-Forming) | S-Aminomethyldihydrolipoylprotein + Tetrahydrofolate <=> NH3 + 5-10-Methylenetetrahydrofolate + Dihydrolipolprotein | cytosol | 2.1.2.10 | mym:A176_000558 or nmi:NMO_0457 | -
dihydrolipoylprotein:NAD+ oxidoreductase | Dihydrolipolprotein + NAD <=> Lipoylprotein + NADH + H+ | cytosol | 1.8.1.4 | nmd:NMBG2136_0928 or nmp:NMBB_1485 or nmt:NMV_1448 | -
D-Glycerate Dehydrogenase | Glycerate + NAD <=> Hydroxypyruvate + NADH + H+ | cytosol | 1.1.1.26, 1.1.1.29, 1.1.1.81 | nma:NMA0274 | -
Aspartate Kinase | ATP + L-Aspartate <=> ADP + 4-Phospho-L-aspartate | cytosol | 2.7.2.4 | nmt:NMV_0893 | -
R09800 | Ectoine + H2O <=> (2S)-2-acetamido-4-aminobutanoate | cytosol | 3.5.4.44 | rei:IE4771_PB00253 | -
N2-acetyl-L-2,4-diaminobutanoate amidohydrolase | (2S)-2-acetamido-4-aminobutanoate + H2O <=> L-2,4-Diaminobutyrate + Acetate | cytosol | 3.5.1.-, 3.5.1.125 | daa:AKL17_0185 | -
ATP:L-homoserine O-phosphotransferase | ATP + L-Homoserine => ADP + H+ + O-Phospho-L-homoserine | cytosol | 2.7.1.39 | nmz:NMBNZ0533_1961 or this:HZT40_22850 | -
O-Phospho-L-homoserine phospho-lyase (adding water) | O-Phospho-L-homoserine + H2O => L-Threonine + Phosphate | cytosol | 4.2.3.1, 4.2.99.2 | nms:NMBM01240355_1182 | -
L-serine dehydratase | L-Threonine => NH3 + 2-Oxobutyrate | cytosol | 4.3.1.19 | nmm:NMBM01240149_1211 | -
3Php Transaminase | 2-Oxoglutarate + phosphoserine <=> 3-Phosphonooxypyruvate + L-Glutamate | cytosol | 2.6.1.52 | nma:NMA1894 | -

Genes: nme:NMB1318, nmq:NMBM04240196_0976, nmd:NMBG2136_0647, nms:NMBM01240355_0676, nmd:NMBG2136_0928, nmp:NMBB_1485, nmt:NMV_1448, nmt:NMV_1404, apo:Arcpr_1465, nme:NMB0211, nmm:NMBM01240149_1211, nmn:NMCC_0105, kci:CKCE_0405, mym:A176_000558, nmi:NMO_0457, nms:NMBM01240355_1182, nma:NMA0274, nmp:NMBB_1184, nmt:NMV_0893, daa:AKL17_0185, rei:IE4771_PB00253, nmq:NMBM04240196_0556, nmz:NMBNZ0533_1961, this:HZT40_22850, nma:NMA1894

Subsystem: Glycine, serine and threonine metabolism